Propanoate metabolism - Citrobacter sp. CRE-46
KEGG pathway cie00640
Organism: Citrobacter sp. CRE-46 (Prokaryotes > Bacteria > Enterobacteria > Citrobacter)
The steps and any description are KEGG's general ones. This genome's genes are matched to them by orthology.
Class: Metabolism > Carbohydrate metabolism

Reactions
* Propenoyl-CoA <=> 3-Hydroxypropionyl-CoA. 3-Hydroxypropionyl-CoA <=> Propenoyl-CoA + H2O (R03045, EC 4.2.1.17). Catalysed by 3-hydroxyacyl-CoA dehydrogenase / enoyl-CoA hydratase / 3-hydroxybutyryl-CoA epimerase: fadJ (AN232_12145); 3-hydroxyacyl-CoA dehydrogenase / enoyl-CoA hydratase / 3-hydroxybutyryl-CoA epimerase / enoyl-CoA isomerase: fadB (AN232_03800).
* 3-Oxopropanoate => Acetyl-CoA. 3-Oxopropanoate + CoA + NAD+ <=> Acetyl-CoA + CO2 + NADH + H+ (R00705, EC 1.2.1.18, 1.2.1.27). Catalysed by malonate-semialdehyde dehydrogenase (acetylating) / methylmalonate-semialdehyde dehydrogenase: mmsA (AN232_01340).
* 3-Oxopropanoate => Acetyl-CoA. 3-Oxopropanoate + CoA + NADP+ <=> Acetyl-CoA + CO2 + NADPH + H+ (R00706, EC 1.2.1.18). Catalysed by malonate-semialdehyde dehydrogenase (acetylating) / methylmalonate-semialdehyde dehydrogenase: mmsA.
* (R)-Methylmalonyl-CoA <=> Succinyl-CoA (R00833, EC 5.4.99.2). Catalysed by methylmalonyl-CoA mutase: AN232_08760.
* Oxaloacetate + Propanoyl-CoA <=> 2-Methylcitrate. 2-Methylcitrate + CoA <=> Propanoyl-CoA + Oxaloacetate + H2O (R00931, EC 2.3.3.5). Catalysed by 2-methylcitrate synthase: AN232_24705.
* 2-Methylcitrate => (Z)-But-2-ene-1,2,3-tricarboxylate. 2-Methylcitrate <=> (Z)-But-2-ene-1,2,3-tricarboxylate + H2O (R04424, EC 4.2.1.79). Catalysed by 2-methylcitrate dehydratase: AN232_24700.
* (Z)-But-2-ene-1,2,3-tricarboxylate <=> (2S,3R)-3-Hydroxybutane-1,2,3-tricarboxylate. (2S,3R)-3-Hydroxybutane-1,2,3-tricarboxylate <=> (Z)-But-2-ene-1,2,3-tricarboxylate + H2O (R04425, EC 4.2.1.99). Catalysed by aconitate hydratase 2 / 2-methylisocitrate dehydratase: acnB (AN232_09050), acnB (AN232_25850); aconitate hydratase A / 2-methylisocitrate dehydratase: acnA (AN232_16965).
* (2S,3R)-3-Hydroxybutane-1,2,3-tricarboxylate <=> Succinate. (2S,3R)-3-Hydroxybutane-1,2,3-tricarboxylate <=> Pyruvate + Succinate (R00409, EC 4.1.3.30). Catalysed by isocitrate/methylisocitrate lyase: AN232_02860; methylisocitrate lyase: AN232_24710.
* Propanoyl-CoA <=> Propionyladenylate. Propionyladenylate + CoA <=> AMP + Propanoyl-CoA (R00926, EC 6.2.1.1, 6.2.1.17). Catalysed by acetyl-CoA synthetase: acs (AN232_02480); propionyl-CoA synthetase: prpE (AN232_24695).
* Propionyladenylate <=> Propanoate. ATP + Propanoate <=> Diphosphate + Propionyladenylate (R01354, EC 6.2.1.1, 6.2.1.17). Catalysed by acetyl-CoA synthetase: acs; propionyl-CoA synthetase: prpE.
* Propanoyl phosphate <=> Propanoyl-CoA. Propanoyl-CoA + Orthophosphate <=> Propanoyl phosphate + CoA (R00921, EC 2.3.1.222, 2.3.1.8). Catalysed by phosphate acetyltransferase: AN232_12330; phosphate propanoyltransferase: AN232_13960.
* Propanoyl-CoA => Succinyl-CoA. Propanoyl-CoA + Succinate <=> Succinyl-CoA + Propanoate (R11773, EC 2.8.3.27). Catalysed by propionyl-CoA:succinyl-CoA transferase: AN232_08745.
* 2-Oxobutanoate <=> Propanoyl-CoA. 2-Oxobutanoate + CoA <=> Propanoyl-CoA + Formate (R06987, EC 2.3.1.54). Catalysed by formate C-acetyltransferase: pflB (AN232_07670), pflB (AN232_21885).
* Enzyme N6-(dihydrolipoyl)lysine => Enzyme N6-(lipoyl)lysine. Enzyme N6-(dihydrolipoyl)lysine + NAD+ <=> Enzyme N6-(lipoyl)lysine + NADH + H+ (R07618, EC 1.8.1.4). Catalysed by dihydrolipoyl dehydrogenase: lpdA (AN232_25885).
* Propanoate <=> Propanoyl phosphate. ATP + Propanoate <=> ADP + Propanoyl phosphate (R01353, EC 2.7.2.1, 2.7.2.15). Catalysed by acetate kinase: AN232_12335; propionate kinase: AN232_07665; propionate kinase: AN232_13910.
* Propenoyl-CoA => Propanoyl-CoA. Propanoyl-CoA + NADP+ <=> Propenoyl-CoA + NADPH + H+ (R00919, EC 1.3.1.-). Catalysed by acrylyl-CoA reductase (NADPH): AN232_06975.
* beta-Alanine <=> 3-Oxopropanoate. beta-Alanine + 2-Oxoglutarate <=> 3-Oxopropanoate + L-Glutamate (R00908, EC 2.6.1.19). Catalysed by 4-aminobutyrate aminotransferase: AN232_18825; 4-aminobutyrate aminotransferase / (S)-3-amino-2-methylpropionate transaminase / 5-aminovalerate transaminase: AN232_10165.
* Acetyl-CoA => Malonyl-CoA. ATP + Acetyl-CoA + HCO3- <=> ADP + Orthophosphate + Malonyl-CoA (R00742, EC 6.4.1.2). Catalysed by acetyl-CoA carboxylase, biotin carboxylase subunit: accC (AN232_06950); acetyl-CoA carboxylase carboxyl transferase subunit alpha: AN232_25545; acetyl-CoA carboxylase carboxyl transferase subunit beta: AN232_12235; acetyl-CoA carboxylase biotin carboxyl carrier protein: AN232_06955.
* (S)-Methylmalonyl-CoA => Propanoyl-CoA. (S)-Methylmalonyl-CoA <=> Propanoyl-CoA + CO2 (R00923, EC 4.1.1.-). Catalysed by methylmalonyl-CoA decarboxylase: AN232_08750.
* (S)-Methylmalonate semialdehyde => Propanoyl-CoA. (S)-Methylmalonate semialdehyde + CoA + NAD+ <=> Propanoyl-CoA + CO2 + NADH + H+ (R00935, EC 1.2.1.27). Catalysed by malonate-semialdehyde dehydrogenase (acetylating) / methylmalonate-semialdehyde dehydrogenase: mmsA.
* Succinate <=> Succinyl-CoA. ATP + Succinate + CoA <=> ADP + Orthophosphate + Succinyl-CoA (R00405, EC 6.2.1.5). Catalysed by succinyl-CoA synthetase alpha subunit: AN232_22755; succinyl-CoA synthetase beta subunit: AN232_22760.
* Glycerone phosphate => Methylglyoxal. Glycerone phosphate <=> Methylglyoxal + Orthophosphate (R01016, EC 4.2.3.3). Catalysed by methylglyoxal synthase: mgsA (AN232_21620).
* Methylglyoxal => Hydroxyacetone. Methylglyoxal + NADPH + H+ <=> Hydroxyacetone + NADP+ (R02528, EC 1.1.1.-). Catalysed by NADP-dependent alcohol dehydrogenase: AN232_08215.
* Hydroxyacetone => Propane-1,2-diol. Propane-1,2-diol + NAD+ <=> Hydroxyacetone + NADH + H+ (R10717, EC 1.1.1.6). Catalysed by glycerol dehydrogenase: gldA (AN232_03205), gldA (AN232_07855).
* Propane-1,2-diol <=> (S)-Lactaldehyde. Propane-1,2-diol + NAD+ <=> (S)-Lactaldehyde + NADH + H+ (R02257, EC 1.1.1.77). Catalysed by lactaldehyde reductase: AN232_09425.
* Methylglyoxal => Hydroxyacetone. Methylglyoxal + NADH + H+ <=> Hydroxyacetone + NAD+ (R10718, EC 1.1.1.-). Catalysed by methylglyoxal reductase: AN232_19500.
* (S)-Lactaldehyde <=> Methylglyoxal. (S)-Lactaldehyde + NAD+ <=> Methylglyoxal + NADH + H+ (R10715, EC 1.1.1.6). Catalysed by glycerol dehydrogenase: gldA.
* Propane-1,2-diol => Propanal. Propane-1,2-diol <=> Propanal + H2O (R02376, EC 4.2.1.28). Catalysed by propanediol dehydratase large subunit: pduC (AN232_13995); propanediol dehydratase medium subunit: pduD (AN232_13990); propanediol dehydratase small subunit: AN232_13985.
* Propanal => Propane-1-ol. Propane-1-ol + NAD+ <=> Propanal + NADH + H+ (R02377, EC 1.1.1.202). Catalysed by 1,3-propanediol dehydrogenase: AN232_07875; 1-propanol dehydrogenase: AN232_13935.
* Propanal => Propanoyl-CoA. Propanal + NAD+ + CoA <=> Propanoyl-CoA + NADH + H+ (R09097, EC 1.2.1.87). Catalysed by propionaldehyde dehydrogenase: AN232_13940.

Compounds on the reference map, across all species
Acetyl-CoA; Oxaloacetate; Succinate; Thiamin diphosphate; Malonyl-CoA; Succinyl-CoA; beta-Alanine; Propanoyl-CoA; 2-Oxobutanoate; Glycerone phosphate; Propanoate; (S)-Lactate; 3-Oxopropanoate; (S)-Lactaldehyde; Propanal; Acrylic acid; Methylglyoxal; Propane-1,2-diol; (S)-Methylmalonyl-CoA; Propynoate; Lactoyl-CoA; Propenoyl-CoA; 3-Hydroxypropanoate; (R)-Methylmalonyl-CoA; Methylmalonate; 2-Methylcitrate; beta-Alanyl-CoA; Propanoyl phosphate; (Z)-But-2-ene-1,2,3-tricarboxylate; (2S,3R)-3-Hydroxybutane-1,2,3-tricarboxylate; Hydroxyacetone; 3-Hydroxypropionyl-CoA; Propane-1-ol; Propionyladenylate; 2-Hydroxybutanoic acid; 3-Oxopropionyl-CoA; (S)-Methylmalonate semialdehyde; Enzyme N6-(lipoyl)lysine; Enzyme N6-(dihydrolipoyl)lysine; 2-(alpha-Hydroxypropyl)thiamine diphosphate; Enzyme N6-(S-propyldihydrolipoyl)lysine; 2-Methyl-trans-aconitate

Modules complete in this genome
* Methylcitrate cycle (M00982)

Related pathways
* Glycolysis / Gluconeogenesis; Citrate cycle (TCA cycle); Glycine, serine and threonine metabolism; Cysteine and methionine metabolism; Valine, leucine and isoleucine degradation; beta-Alanine metabolism; Pyruvate metabolism; C5-Branched dibasic acid metabolism; Pantothenate and CoA biosynthesis
